One subsystem of 862515.4 (emmamglass/ProbioticsAndWomensHealth), a genome-scale metabolic model of Hoylesella marshii DSM 16973 = JCM 13450: 4 reactions and 3 genes.
The model file names no subsystems; reactions are grouped by the subsystem or pathway that their identifiers have in BiGG, VMH, KEGG or MetaCyc, so a group may be only a fragment of its pathway.
Gene identifiers with a prefix, such as pit:PIN17_0467, appear to be sequence matches in KEGG and can belong to other species.

1. L-threo-3-Methylaspartate ammonia-lyase, EC 4.3.1.2
   L-threo-3-Methylaspartate => Mesaconate + NH3  (cytosol)
   Genes: pit:PIN17_0467

2. (S)-2-Methylmalate hydro-lyase, EC 4.2.1.34
   S-Citramalate <=> Mesaconate + H2O  (cytosol)

3. L-threo-3-Methylaspartate carboxy-aminomethylmutase, EC 5.4.99.1
   L-threo-3-Methylaspartate <=> L-Glutamate  (cytosol)
   Genes: toh:BCB71_00050 or pit:PIN17_0466

4. (2S)-2-Hydroxy-2-Methylbutanedioate Pyruvate-Lyase (Acetate-Forming), EC 4.1.3.22
   S-Citramalate <=> Pyruvate + Acetate  (cytosol)

Subsystem: C5-Branched dibasic acid metabolism